Transport reactions in Homo sapiens (part 5 of 22)
Subsystem of Generic genome-scale metabolic model of Homo sapiens (QuantitativeBiology/ai-hackathon-humangem), a genome-scale metabolic model of Homo sapiens. It holds 4018 reactions and 538 genes.

- isoleucine [cytosol] + leucine [extracellular] + Na+ [extracellular] => isoleucine [extracellular] + leucine [cytosol] + Na+ [cytosol]. transport of isoleucine and leucine (cytosol to extracellular), encoded by SLC7A6. PMID 14770309, 14770310.
- homoserine [cytosol] + isoleucine [extracellular] + Na+ [extracellular] => homoserine [extracellular] + isoleucine [cytosol] + Na+ [cytosol]. transport of homoserine and isoleucine (cytosol to extracellular), no gene assigned. PMID 14770309, 14770310.
- isoleucine [cytosol] + Na+ [extracellular] + proline [extracellular] => isoleucine [extracellular] + Na+ [cytosol] + proline [cytosol]. transport of isoleucine and proline (cytosol to extracellular), no gene assigned. PMID 14770309, 14770310.
- isoleucine [extracellular] + lysine [cytosol] + Na+ [extracellular] => isoleucine [cytosol] + lysine [extracellular] + Na+ [cytosol]. transport of isoleucine and lysine (cytosol to extracellular), encoded by SLC7A6. PMID 14770309, 14770310.
- isoleucine [cytosol] + Na+ [extracellular] + valine [extracellular] => isoleucine [extracellular] + Na+ [cytosol] + valine [cytosol]. transport of isoleucine and valine (cytosol to extracellular), encoded by SLC7A6. PMID 14770309, 14770310.
- isoleucine [extracellular] + Na+ [extracellular] + ornithine [cytosol] => isoleucine [cytosol] + Na+ [cytosol] + ornithine [extracellular]. transport of isoleucine and ornithine (cytosol to extracellular), encoded by SLC7A6. PMID 14770309, 14770310.
- isoleucine [cytosol] + Na+ [extracellular] + threonine [extracellular] => isoleucine [extracellular] + Na+ [cytosol] + threonine [cytosol]. transport of isoleucine and threonine (cytosol to extracellular), encoded by SLC7A6. PMID 14770309, 14770310.
- citrulline [cytosol] + isoleucine [extracellular] + Na+ [extracellular] => citrulline [extracellular] + isoleucine [cytosol] + Na+ [cytosol]. transport of citrulline and isoleucine (cytosol to extracellular), encoded by SLC7A6. PMID 14770309, 14770310.
- citrulline [extracellular] + valine [cytosol] => citrulline [cytosol] + valine [extracellular]. transport of citrulline and valine (cytosol to extracellular), encoded by SLC7A9 and SLC7A6 and SLC3A1. PMID 14770309, 14770310.
- citrulline [cytosol] + H+ [cytosol] + lysine [mitochondria] => citrulline [mitochondria] + H+ [mitochondria] + lysine [cytosol]. transport of citrulline and lysine (cytosol to mitochondria), encoded by SLC25A2. PMID 14598172.
- citrulline [mitochondria] + H+ [inner mitochondria] + histidine [cytosol] => citrulline [cytosol] + H+ [mitochondria] + histidine [mitochondria]. transport of citrulline and histidine (cytosol to mitochondria), encoded by SLC25A2. PMID 14598172.
- citrulline [cytosol] + H+ [inner mitochondria] + histidine [mitochondria] => citrulline [mitochondria] + H+ [mitochondria] + histidine [cytosol]. transport of citrulline and histidine (cytosol to mitochondria), encoded by SLC25A2. PMID 14598172.
- citrulline [mitochondria] + H+ [inner mitochondria] + ornithine [cytosol] => citrulline [cytosol] + H+ [mitochondria] + ornithine [mitochondria]. transport of citrulline and ornithine (cytosol to mitochondria), encoded by SLC25A15 or SLC25A2. PMID 14598172.
- citrulline [cytosol] + H+ [cytosol] + ornithine [mitochondria] => citrulline [mitochondria] + H+ [mitochondria] + ornithine [cytosol]. transport of citrulline and ornithine (cytosol to mitochondria), encoded by SLC25A15 or SLC25A2. PMID 14598172.
- citrulline [mitochondria] + H+ [inner mitochondria] => citrulline [cytosol] + H+ [mitochondria]. transport of citrulline (cytosol to mitochondria), encoded by SLC25A15 or SLC25A2. PMID 14598172, 8132483.
- citrulline [cytosol] <=> citrulline [Golgi apparatus]. transport of citrulline (cytosol to Golgi apparatus), no gene assigned.
- glutamine [extracellular] + Na+ [extracellular] + ornithine [cytosol] => glutamine [cytosol] + Na+ [cytosol] + ornithine [extracellular]. transport of glutamine and ornithine (cytosol to extracellular), encoded by SLC7A6. PMID 14770309, 14770310.
- ornithine [extracellular] => ornithine [cytosol]. transport of ornithine (cytosol to extracellular), encoded by SLC7A2 or SLC38A4 or SLC7A1 or SLC7A3. PMID 14770310, 11004451, 15465786, 16082501, 17466261, 7718542, 10049700, 10072483, 10391915, 10574970, 11311135, 11389679, 11557028, 11564694, 11742812, 11827462, 12117417, 12824232, 14574404, 7690540, 9751058, 9759917, 12883891, 16288981, 1904693, 4424190, 6432599, 9868191.
- Na+ [extracellular] + ornithine [cytosol] + serine [extracellular] => Na+ [cytosol] + ornithine [extracellular] + serine [cytosol]. transport of ornithine and serine (cytosol to extracellular), encoded by SLC7A6. PMID 14770309, 14770310.
- ornithine [extracellular] + serine [cytosol] => ornithine [cytosol] + serine [extracellular]. transport of ornithine and serine (cytosol to extracellular), encoded by SLC7A9 and SLC7A6 and SLC3A1. PMID 14770309, 14770310.
- methionine [extracellular] + Na+ [extracellular] + ornithine [cytosol] => methionine [cytosol] + Na+ [cytosol] + ornithine [extracellular]. transport of methionine and ornithine (cytosol to extracellular), encoded by SLC7A6. PMID 14770309, 14770310.
- methionine [cytosol] => methionine [mitochondria]. transport of methionine (cytosol to mitochondria), no gene assigned. PMID 911815, 12930836, 16288981.
- methionine [cytosol] + Na+ [extracellular] + serine [extracellular] => methionine [extracellular] + Na+ [cytosol] + serine [cytosol]. transport of methionine and serine (cytosol to extracellular), encoded by SLC7A5. PMID 14770309, 14770310.
- methionine [extracellular] + Na+ [extracellular] + serine [cytosol] => methionine [cytosol] + Na+ [cytosol] + serine [extracellular]. transport of methionine and serine (cytosol to extracellular), encoded by SLC7A6 or SLC7A5. PMID 14770309, 14770310.
- methionine [cytosol] + Na+ [extracellular] + tryptophan [extracellular] => methionine [extracellular] + Na+ [cytosol] + tryptophan [cytosol]. transport of methionine and tryptophan (cytosol to extracellular), encoded by SLC7A5. PMID 14770309, 14770310.
- methionine [extracellular] + Na+ [extracellular] + tryptophan [cytosol] => methionine [cytosol] + Na+ [cytosol] + tryptophan [extracellular]. transport of methionine and tryptophan (cytosol to extracellular), encoded by SLC7A5. PMID 14770309, 14770310.
- methionine [cytosol] + Na+ [extracellular] + phenylalanine [extracellular] => methionine [extracellular] + Na+ [cytosol] + phenylalanine [cytosol]. transport of methionine and phenylalanine (cytosol to extracellular), no gene assigned. PMID 14770309, 14770310.
- methionine [extracellular] + Na+ [extracellular] + phenylalanine [cytosol] => methionine [cytosol] + Na+ [cytosol] + phenylalanine [extracellular]. transport of methionine and phenylalanine (cytosol to extracellular), encoded by SLC7A5. PMID 14770309, 14770310.
- methionine [cytosol] + Na+ [extracellular] + tyrosine [extracellular] => methionine [extracellular] + Na+ [cytosol] + tyrosine [cytosol]. transport of methionine and tyrosine (cytosol to extracellular), no gene assigned. PMID 14770309, 14770310.
- methionine [extracellular] + Na+ [extracellular] + tyrosine [cytosol] => methionine [cytosol] + Na+ [cytosol] + tyrosine [extracellular]. transport of methionine and tyrosine (cytosol to extracellular), encoded by SLC7A5. PMID 14770309, 14770310.
- leucine [extracellular] + methionine [cytosol] + Na+ [extracellular] => leucine [cytosol] + methionine [extracellular] + Na+ [cytosol]. transport of leucine and methionine (cytosol to extracellular), encoded by SLC7A6. PMID 14770309, 14770310.
- leucine [cytosol] + Na+ [extracellular] + serine [extracellular] => leucine [extracellular] + Na+ [cytosol] + serine [cytosol]. transport of leucine and serine (cytosol to extracellular), encoded by SLC7A5. PMID 14770309, 14770310.
- leucine [extracellular] + Na+ [extracellular] + serine [cytosol] => leucine [cytosol] + Na+ [cytosol] + serine [extracellular]. transport of leucine and serine (cytosol to extracellular), no gene assigned. PMID 14770309, 14770310.
- leucine [cytosol] + methionine [extracellular] + Na+ [extracellular] => leucine [extracellular] + methionine [cytosol] + Na+ [cytosol]. transport of leucine and methionine (cytosol to extracellular), encoded by SLC7A5. PMID 14770309, 14770310.
- leucine [extracellular] + Na+ [extracellular] + tryptophan [cytosol] => leucine [cytosol] + Na+ [cytosol] + tryptophan [extracellular]. transport of leucine and tryptophan (cytosol to extracellular), encoded by SLC7A6. PMID 14770309, 14770310.
- leucine [cytosol] + Na+ [extracellular] + tryptophan [extracellular] => leucine [extracellular] + Na+ [cytosol] + tryptophan [cytosol]. transport of leucine and tryptophan (cytosol to extracellular), encoded by SLC7A6 or SLC7A5. PMID 14770309, 14770310.
- leucine [extracellular] + Na+ [extracellular] + phenylalanine [cytosol] => leucine [cytosol] + Na+ [cytosol] + phenylalanine [extracellular]. transport of leucine and phenylalanine (cytosol to extracellular), encoded by SLC7A6. PMID 14770309, 14770310.
- leucine [cytosol] + Na+ [extracellular] + phenylalanine [extracellular] => leucine [extracellular] + Na+ [cytosol] + phenylalanine [cytosol]. transport of leucine and phenylalanine (cytosol to extracellular), encoded by SLC7A6. PMID 14770309, 14770310.
- leucine [extracellular] + Na+ [extracellular] + tyrosine [cytosol] => leucine [cytosol] + Na+ [cytosol] + tyrosine [extracellular]. transport of leucine and tyrosine (cytosol to extracellular), no gene assigned. PMID 14770309, 14770310.
- leucine [cytosol] + Na+ [extracellular] + tyrosine [extracellular] => leucine [extracellular] + Na+ [cytosol] + tyrosine [cytosol]. transport of leucine and tyrosine (cytosol to extracellular), no gene assigned. PMID 14770309, 14770310.
- leucine [extracellular] + Na+ [extracellular] + proline [cytosol] => leucine [cytosol] + Na+ [cytosol] + proline [extracellular]. transport of leucine and proline (cytosol to extracellular), no gene assigned. PMID 14770309, 14770310.
- leucine [cytosol] + Na+ [extracellular] + valine [extracellular] => leucine [extracellular] + Na+ [cytosol] + valine [cytosol]. transport of leucine and valine (cytosol to extracellular), encoded by SLC7A6. PMID 14770309, 14770310.
- leucine [extracellular] + Na+ [extracellular] + valine [cytosol] => leucine [cytosol] + Na+ [cytosol] + valine [extracellular]. transport of leucine and valine (cytosol to extracellular), no gene assigned. PMID 14770309, 14770310.
- leucine [cytosol] + Na+ [extracellular] + threonine [extracellular] => leucine [extracellular] + Na+ [cytosol] + threonine [cytosol]. transport of leucine and threonine (cytosol to extracellular), encoded by SLC7A6. PMID 14770309, 14770310.
- leucine [extracellular] + Na+ [extracellular] + threonine [cytosol] => leucine [cytosol] + Na+ [cytosol] + threonine [extracellular]. transport of leucine and threonine (cytosol to extracellular), no gene assigned. PMID 14770309, 14770310.
- leucine [cytosol] + lysine [extracellular] => leucine [extracellular] + lysine [cytosol]. transport of leucine and lysine (cytosol to extracellular), encoded by SLC7A9 and SLC7A6 and SLC3A1. PMID 14770309, 14770310.
- homoserine [cytosol] + leucine [extracellular] + Na+ [extracellular] => homoserine [extracellular] + leucine [cytosol] + Na+ [cytosol]. transport of homoserine and leucine (cytosol to extracellular), no gene assigned. PMID 14770309, 14770310.
- leucine [cytosol] + ornithine [extracellular] => leucine [extracellular] + ornithine [cytosol]. transport of leucine and ornithine (cytosol to extracellular), encoded by SLC7A9 and SLC7A6 and SLC3A1. PMID 14770309, 14770310.
- leucine [extracellular] + lysine [cytosol] + Na+ [extracellular] => leucine [cytosol] + lysine [extracellular] + Na+ [cytosol]. transport of leucine and lysine (cytosol to extracellular), encoded by SLC7A6. PMID 14770309, 14770310.
- L-dopa [extracellular] + leucine [cytosol] => L-dopa [cytosol] + leucine [extracellular]. solute carrier (L-dopa), encoded by SLC7A5 and SLC3A2. PMID 19035290, 12634921, 12063083, 11546643, 16027961, 11901210. Hans Gerhard Vogel, Franz J. Hock, Jochen Maas, Dieter Mayer (2006), Drug discovery and evaluation: Safety and pharmacokinetic assays, Springer publication, Chapter II D, page 456, table 3
- L-dopa [cytosol] <=> L-dopa [extracellular]. transport of L-dopa (cytosol to extracellular), encoded by SLC16A10.
- leucine [extracellular] + Na+ [extracellular] + ornithine [cytosol] => leucine [cytosol] + Na+ [cytosol] + ornithine [extracellular]. transport of leucine and ornithine (cytosol to extracellular), encoded by SLC7A6. PMID 14770309, 14770310.
- cystine [extracellular] + leucine [cytosol] => cystine [cytosol] + leucine [extracellular]. Transport of L-Cystine (L-Leucine antiport) by B0, +At Transporter, encoded by SLC7A9 and SLC3A1. PMID 10958334, 19184091, 18195088, 11546643.
- kynurenine [extracellular] + leucine [cytosol] <=> kynurenine [cytosol] + leucine [extracellular]. Transport of L-Kynurenine (EC 5.1.3.1), encoded by SLC43A1.
- kynurenine [extracellular] <=> kynurenine [cytosol]. Transport of L-Kynurenine, no gene assigned.
- kynurenine [extracellular] + phenylalanine [cytosol] <=> kynurenine [cytosol] + phenylalanine [extracellular]. Transport of L-Kynurenine, encoded by SLC7A8.
- phenylalanine [cytosol] <=> phenylalanine [extracellular]. transport of phenylalanine (cytosol to extracellular), encoded by (SLC7A8 and SLC3A2) or SLC7A5 or SLC16A10 or SLC43A1 or SLC7A7 or SLC43A2. PMID 12930836, 16288981, 911815, 10049700, 10574970, 11389679, 11557028, 11564694, 12824232, 14574404.
- Na+ [extracellular] + phenylalanine [extracellular] => Na+ [cytosol] + phenylalanine [cytosol]. transport of phenylalanine (cytosol to extracellular), encoded by SLC38A2 or SLC38A4 or SLC6A19.
- H+ [inner mitochondria] + phenylalanine [cytosol] => H+ [mitochondria] + phenylalanine [mitochondria]. transport of phenylalanine (cytosol to mitochondria), no gene assigned.
- H+ [inner mitochondria] + phenylalanine [mitochondria] => H+ [mitochondria] + phenylalanine [cytosol]. transport of phenylalanine (cytosol to mitochondria), no gene assigned.
- phenylalanine [cytosol] + serine [extracellular] <=> phenylalanine [extracellular] + serine [cytosol]. transport of phenylalanine and serine (cytosol to extracellular), encoded by SLC7A5. PMID 14770309, 14770310.
- phenylalanine [cytosol] + tryptophan [extracellular] <=> phenylalanine [extracellular] + tryptophan [cytosol]. transport of phenylalanine and tryptophan (cytosol to extracellular), encoded by SLC7A5. PMID 14770309, 14770310.
- phenylalanine [cytosol] + tyrosine [extracellular] <=> phenylalanine [extracellular] + tyrosine [cytosol]. transport of phenylalanine and tyrosine (cytosol to extracellular), encoded by SLC7A5. PMID 14770309, 14770310.
- phenylalanine [cytosol] + proline [extracellular] <=> phenylalanine [extracellular] + proline [cytosol]. transport of phenylalanine and proline (cytosol to extracellular), encoded by SLC7A5. PMID 14770309, 14770310.
- phenylalanine [cytosol] + valine [extracellular] <=> phenylalanine [extracellular] + valine [cytosol]. transport of phenylalanine and valine (cytosol to extracellular), encoded by SLC7A5. PMID 14770309, 14770310.
- phenylalanine [cytosol] + threonine [extracellular] <=> phenylalanine [extracellular] + threonine [cytosol]. transport of phenylalanine and threonine (cytosol to extracellular), encoded by SLC7A5. PMID 14770309, 14770310.
- Na+ [extracellular] + phenylalanine [extracellular] + serine [cytosol] => Na+ [cytosol] + phenylalanine [cytosol] + serine [extracellular]. transport of phenylalanine and serine (cytosol to extracellular), no gene assigned. PMID 14770309, 14770310.
- Na+ [extracellular] + phenylalanine [cytosol] + serine [extracellular] => Na+ [cytosol] + phenylalanine [extracellular] + serine [cytosol]. transport of phenylalanine and serine (cytosol to extracellular), encoded by SLC7A5. PMID 14770309, 14770310.
- Na+ [extracellular] + phenylalanine [extracellular] + tryptophan [cytosol] => Na+ [cytosol] + phenylalanine [cytosol] + tryptophan [extracellular]. transport of phenylalanine and tryptophan (cytosol to extracellular), encoded by SLC7A6. PMID 14770309, 14770310.
- Na+ [extracellular] + phenylalanine [cytosol] + tryptophan [extracellular] => Na+ [cytosol] + phenylalanine [extracellular] + tryptophan [cytosol]. transport of phenylalanine and tryptophan (cytosol to extracellular), encoded by SLC7A5. PMID 14770309, 14770310.
- Na+ [extracellular] + phenylalanine [extracellular] + tyrosine [cytosol] => Na+ [cytosol] + phenylalanine [cytosol] + tyrosine [extracellular]. transport of phenylalanine and tyrosine (cytosol to extracellular), encoded by SLC7A6. PMID 14770309, 14770310.
- Na+ [extracellular] + phenylalanine [cytosol] + tyrosine [extracellular] => Na+ [cytosol] + phenylalanine [extracellular] + tyrosine [cytosol]. transport of phenylalanine and tyrosine (cytosol to extracellular), no gene assigned. PMID 14770309, 14770310.
- Na+ [extracellular] + phenylalanine [extracellular] + proline [cytosol] => Na+ [cytosol] + phenylalanine [cytosol] + proline [extracellular]. transport of phenylalanine and proline (cytosol to extracellular), no gene assigned. PMID 14770309, 14770310.
- Na+ [extracellular] + phenylalanine [cytosol] + threonine [extracellular] => Na+ [cytosol] + phenylalanine [extracellular] + threonine [cytosol]. transport of phenylalanine and threonine (cytosol to extracellular), encoded by SLC7A6. PMID 14770309, 14770310.
- Na+ [extracellular] + phenylalanine [extracellular] + valine [cytosol] => Na+ [cytosol] + phenylalanine [cytosol] + valine [extracellular]. transport of phenylalanine and valine (cytosol to extracellular), no gene assigned. PMID 14770309, 14770310.
- lysine [extracellular] + phenylalanine [cytosol] => lysine [cytosol] + phenylalanine [extracellular]. transport of lysine and phenylalanine (cytosol to extracellular), encoded by SLC7A9 and SLC7A6 and SLC3A1. PMID 14770309, 14770310.
- lysine [cytosol] + Na+ [extracellular] + serine [extracellular] => lysine [extracellular] + Na+ [cytosol] + serine [cytosol]. transport of lysine and serine (cytosol to extracellular), encoded by SLC7A6 or SLC3A1 or SLC7A7. PMID 14770309, 14770310.
- lysine [extracellular] + serine [cytosol] => lysine [cytosol] + serine [extracellular]. transport of lysine and serine (cytosol to extracellular), encoded by SLC7A9 and SLC7A6 and SLC3A1. PMID 14770309, 14770310.
- lysine [cytosol] + methionine [extracellular] + Na+ [extracellular] => lysine [extracellular] + methionine [cytosol] + Na+ [cytosol]. transport of lysine and methionine (cytosol to extracellular), encoded by SLC7A6. PMID 14770309, 14770310.
- lysine [extracellular] + methionine [cytosol] => lysine [cytosol] + methionine [extracellular]. transport of lysine and methionine (cytosol to extracellular), encoded by SLC7A9 and SLC7A6 and SLC3A1. PMID 14770309, 14770310.
- lysine [cytosol] + Na+ [extracellular] + tryptophan [extracellular] => lysine [extracellular] + Na+ [cytosol] + tryptophan [cytosol]. transport of lysine and tryptophan (cytosol to extracellular), encoded by SLC7A6. PMID 14770309, 14770310.
- lysine [extracellular] + tryptophan [cytosol] => lysine [cytosol] + tryptophan [extracellular]. transport of lysine and tryptophan (cytosol to extracellular), encoded by SLC7A9 and SLC7A6 and SLC3A1. PMID 14770309, 14770310.
- lysine [cytosol] + Na+ [extracellular] + phenylalanine [extracellular] => lysine [extracellular] + Na+ [cytosol] + phenylalanine [cytosol]. transport of lysine and phenylalanine (cytosol to extracellular), encoded by SLC7A6. PMID 14770309, 14770310.
- lysine [extracellular] + tyrosine [cytosol] => lysine [cytosol] + tyrosine [extracellular]. transport of lysine and tyrosine (cytosol to extracellular), encoded by SLC7A9 and SLC7A6 and SLC3A1. PMID 14770309, 14770310.
- lysine [cytosol] + Na+ [extracellular] + tyrosine [extracellular] => lysine [extracellular] + Na+ [cytosol] + tyrosine [cytosol]. transport of lysine and tyrosine (cytosol to extracellular), encoded by SLC7A6. PMID 14770309, 14770310.
- lysine [extracellular] + proline [cytosol] => lysine [cytosol] + proline [extracellular]. transport of lysine and proline (cytosol to extracellular), encoded by SLC7A9 and SLC7A6 and SLC3A1. PMID 14770309, 14770310.
- lysine [cytosol] + Na+ [extracellular] + proline [extracellular] => lysine [extracellular] + Na+ [cytosol] + proline [cytosol]. transport of lysine and proline (cytosol to extracellular), encoded by SLC7A6. PMID 14770309, 14770310.
- lysine [extracellular] + valine [cytosol] => lysine [cytosol] + valine [extracellular]. transport of lysine and valine (cytosol to extracellular), encoded by SLC7A9 and SLC7A6 and SLC3A1. PMID 14770309, 14770310.
- lysine [cytosol] + Na+ [extracellular] + valine [extracellular] => lysine [extracellular] + Na+ [cytosol] + valine [cytosol]. transport of lysine and valine (cytosol to extracellular), encoded by SLC7A6. PMID 14770309, 14770310.
- lysine [extracellular] + threonine [cytosol] => lysine [cytosol] + threonine [extracellular]. transport of lysine and threonine (cytosol to extracellular), encoded by SLC7A9 and SLC7A6 and SLC3A1. PMID 14770309, 14770310.
- lysine [cytosol] + Na+ [extracellular] + threonine [extracellular] => lysine [extracellular] + Na+ [cytosol] + threonine [cytosol]. transport of lysine and threonine (cytosol to extracellular), encoded by SLC7A6. PMID 14770309, 14770310.
- homoserine [cytosol] + lysine [extracellular] => homoserine [extracellular] + lysine [cytosol]. transport of homoserine and lysine (cytosol to extracellular), encoded by SLC7A9 and SLC7A6 and SLC3A1. PMID 14770309, 14770310.
- H+ [inner mitochondria] + lysine [cytosol] + ornithine [mitochondria] => H+ [mitochondria] + lysine [mitochondria] + ornithine [cytosol]. transport of lysine and ornithine (cytosol to mitochondria), encoded by SLC25A15 or SLC25A2. PMID 14598172.
- H+ [inner mitochondria] + lysine [mitochondria] + ornithine [cytosol] => H+ [mitochondria] + lysine [cytosol] + ornithine [mitochondria]. transport of lysine and ornithine (cytosol to mitochondria), encoded by SLC25A15 or SLC25A2. PMID 14598172.
- H+ [inner mitochondria] + histidine [mitochondria] + lysine [cytosol] => H+ [mitochondria] + histidine [cytosol] + lysine [mitochondria]. transport of histidine and lysine (cytosol to mitochondria), encoded by SLC25A2. PMID 14598172.
- H+ [cytosol] + histidine [cytosol] + lysine [mitochondria] => H+ [mitochondria] + histidine [mitochondria] + lysine [cytosol]. transport of histidine and lysine (cytosol to mitochondria), encoded by SLC25A2. PMID 14598172.
- H+ [inner mitochondria] + histidine [mitochondria] + ornithine [cytosol] => H+ [mitochondria] + histidine [cytosol] + ornithine [mitochondria]. transport of histidine and ornithine (cytosol to mitochondria), encoded by SLC25A2. PMID 14598172.
- H+ [cytosol] + histidine [cytosol] + ornithine [mitochondria] => H+ [mitochondria] + histidine [mitochondria] + ornithine [cytosol]. transport of histidine and ornithine (cytosol to mitochondria), encoded by SLC25A15 or SLC25A2. PMID 14598172.
- H+ [inner mitochondria] + histidine [mitochondria] => H+ [mitochondria] + histidine [cytosol]. transport of histidine (cytosol to mitochondria), encoded by SLC25A2. PMID 14598172, 8132483.
- H+ [inner mitochondria] + histidine [cytosol] => H+ [mitochondria] + histidine [mitochondria]. transport of histidine (cytosol to mitochondria), encoded by SLC25A2.
- Na+ [extracellular] + ornithine [cytosol] + tryptophan [extracellular] => Na+ [cytosol] + ornithine [extracellular] + tryptophan [cytosol]. transport of ornithine and tryptophan (cytosol to extracellular), encoded by SLC7A6. PMID 14770309, 14770310.
- methionine [cytosol] + ornithine [extracellular] => methionine [extracellular] + ornithine [cytosol]. transport of methionine and ornithine (cytosol to extracellular), encoded by SLC7A9 and SLC7A6 and SLC3A1. PMID 14770309, 14770310.
- methionine [extracellular] + Na+ [extracellular] + proline [cytosol] => methionine [cytosol] + Na+ [cytosol] + proline [extracellular]. transport of methionine and proline (cytosol to extracellular), encoded by SLC7A5. PMID 14770309, 14770310.
- Na+ [extracellular] + proline [extracellular] => Na+ [cytosol] + proline [cytosol]. transport of proline (cytosol to extracellular), encoded by SLC6A7 or SLC6A15 or SLC38A1 or SLC38A2 or SLC38A4 or SLC6A20. PMID 12845534, 10823827, 11452978, 15632147.
- H+ [lysosome] + proline [lysosome] <=> H+ [cytosol] + proline [cytosol]. Transport of L-Proline via Proton Symport, Reversible, Lysosomal (EC 1.14.11.2), encoded by SLC36A1. PMID 11390972, 11959859.
- proline [cytosol] => proline [mitochondria]. Transport of L-Proline, Mitochondrial (EC 1.5.5.2), no gene assigned.
- H+ [inner mitochondria] + proline [mitochondria] => H+ [mitochondria] + proline [cytosol]. transport of proline (cytosol to mitochondria), no gene assigned.
- glutamate [mitochondria] + proline [cytosol] => glutamate [cytosol] + proline [mitochondria]. transport of glutamate and proline (cytosol to mitochondria), no gene assigned. PMID 11004451, 8898903.
- aspartate [mitochondria] + glutamate [cytosol] + H+ [inner mitochondria] => aspartate [cytosol] + glutamate [mitochondria] + H+ [mitochondria]. transport of aspartate and glutamate (cytosol to mitochondria), encoded by SLC25A13 or SLC25A12. PMID 14598172, 18406340.
- 3-sulfinoalanine [cytosol] + aspartate [mitochondria] <=> 3-sulfinoalanine [mitochondria] + aspartate [cytosol]. transport of 3-sulfinoalanine and aspartate (cytosol to mitochondria), encoded by SLC25A13 or SLC25A12.
- 3-sulfinoalanine [mitochondria] + glutamate [cytosol] + H+ [inner mitochondria] => 3-sulfinoalanine [cytosol] + glutamate [mitochondria] + H+ [mitochondria]. transport of 3-sulfinoalanine and glutamate (cytosol to mitochondria), encoded by SLC25A13 or SLC25A12.
- aspartate [cytosol] => aspartate [extracellular]. transport of aspartate (cytosol to extracellular), no gene assigned.
- aspartate [extracellular] + Na+ [extracellular] => aspartate [cytosol] + Na+ [cytosol]. transport of aspartate (cytosol to extracellular), encoded by SLC1A3 or SLC1A6 or SLC1A1 or SLC1A2. PMID 10823827.
- aspartate [extracellular] + H+ [extracellular] + K+ [cytosol] + 3 Na+ [extracellular] => aspartate [cytosol] + H+ [cytosol] + K+ [extracellular] + 3 Na+ [cytosol]. transport of aspartate (cytosol to extracellular), encoded by SLC1A3 or SLC1A6 or SLC1A1 or SLC1A2 or SLC1A7. PMID 14530974.
- aspartate [extracellular] + Na+ [extracellular] + proline [cytosol] => aspartate [cytosol] + Na+ [cytosol] + proline [extracellular]. Aspartate Intake by System Asct-1 Transporter, no gene assigned. PMID 14502423, 11824937. ISBN:9780121533502 chapter 10, pages 389-391
- proline [cytosol] + serine [extracellular] <=> proline [extracellular] + serine [cytosol]. transport of proline and serine (cytosol to extracellular), encoded by SLC7A5. PMID 14770309, 14770310.
- proline [cytosol] + tryptophan [extracellular] <=> proline [extracellular] + tryptophan [cytosol]. transport of proline and tryptophan (cytosol to extracellular), encoded by SLC7A5 or ABCA1. PMID 14770309, 14770310.
- proline [cytosol] + tyrosine [extracellular] <=> proline [extracellular] + tyrosine [cytosol]. transport of proline and tyrosine (cytosol to extracellular), encoded by SLC7A5. PMID 14770309, 14770310.
- proline [cytosol] + valine [extracellular] <=> proline [extracellular] + valine [cytosol]. transport of proline and valine (cytosol to extracellular), encoded by SLC7A5. PMID 14770309, 14770310.
- proline [cytosol] + threonine [extracellular] <=> proline [extracellular] + threonine [cytosol]. transport of proline and threonine (cytosol to extracellular), no gene assigned. PMID 14770309, 14770310.
- Na+ [extracellular] + proline [extracellular] + serine [cytosol] => Na+ [cytosol] + proline [cytosol] + serine [extracellular]. transport of proline and serine (cytosol to extracellular), no gene assigned. PMID 14770309, 14770310.
- proline [cytosol] => proline [extracellular]. transport of proline (cytosol to extracellular), encoded by SLC7A8 or SLC36A1 or SLC43A1 or SLC7A7. PMID 12930836, 16288981, 911815, 10049700, 10574970, 11389679, 11557028, 11564694, 12824232, 14574404.
- Na+ [extracellular] + proline [extracellular] + tryptophan [cytosol] => Na+ [cytosol] + proline [cytosol] + tryptophan [extracellular]. transport of proline and tryptophan (cytosol to extracellular), no gene assigned. PMID 14770309, 14770310.
- H+ [inner mitochondria] + proline [cytosol] => H+ [mitochondria] + proline [mitochondria]. transport of proline (cytosol to mitochondria), no gene assigned. PMID 11004451.
- Na+ [extracellular] + proline [cytosol] + serine [extracellular] => Na+ [cytosol] + proline [extracellular] + serine [cytosol]. transport of proline and serine (cytosol to extracellular), encoded by SLC7A5. PMID 14770309, 14770310.
- Na+ [extracellular] + proline [extracellular] + valine [cytosol] => Na+ [cytosol] + proline [cytosol] + valine [extracellular]. transport of proline and valine (cytosol to extracellular), no gene assigned. PMID 14770309, 14770310.
- Na+ [extracellular] + proline [cytosol] + tryptophan [extracellular] => Na+ [cytosol] + proline [extracellular] + tryptophan [cytosol]. transport of proline and tryptophan (cytosol to extracellular), encoded by SLC7A5. PMID 14770309, 14770310.
- Na+ [extracellular] + proline [extracellular] + threonine [cytosol] => Na+ [cytosol] + proline [cytosol] + threonine [extracellular]. transport of proline and threonine (cytosol to extracellular), no gene assigned. PMID 14770309, 14770310.
- Na+ [extracellular] + proline [cytosol] + tyrosine [extracellular] => Na+ [cytosol] + proline [extracellular] + tyrosine [cytosol]. transport of proline and tyrosine (cytosol to extracellular), no gene assigned. PMID 14770309, 14770310.
- homoserine [cytosol] + Na+ [extracellular] + proline [extracellular] => homoserine [extracellular] + Na+ [cytosol] + proline [cytosol]. transport of homoserine and proline (cytosol to extracellular), no gene assigned. PMID 14770309, 14770310.
- Na+ [extracellular] + proline [cytosol] + valine [extracellular] => Na+ [cytosol] + proline [extracellular] + valine [cytosol]. transport of proline and valine (cytosol to extracellular), no gene assigned. PMID 14770309, 14770310.
- Na+ [extracellular] + ornithine [cytosol] + proline [extracellular] => Na+ [cytosol] + ornithine [extracellular] + proline [cytosol]. transport of ornithine and proline (cytosol to extracellular), encoded by SLC7A6. PMID 14770309, 14770310.
- ornithine [extracellular] + tryptophan [cytosol] => ornithine [cytosol] + tryptophan [extracellular]. transport of ornithine and tryptophan (cytosol to extracellular), encoded by SLC7A9 and SLC7A6 and SLC3A1. PMID 14770309, 14770310.
- Na+ [extracellular] + ornithine [cytosol] + phenylalanine [extracellular] => Na+ [cytosol] + ornithine [extracellular] + phenylalanine [cytosol]. transport of ornithine and phenylalanine (cytosol to extracellular), encoded by SLC7A6. PMID 14770309, 14770310.
- ornithine [extracellular] + phenylalanine [cytosol] => ornithine [cytosol] + phenylalanine [extracellular]. transport of ornithine and phenylalanine (cytosol to extracellular), encoded by SLC7A9 and SLC7A6 and SLC3A1. PMID 14770309, 14770310.
- Na+ [extracellular] + ornithine [cytosol] + tyrosine [extracellular] => Na+ [cytosol] + ornithine [extracellular] + tyrosine [cytosol]. transport of ornithine and tyrosine (cytosol to extracellular), encoded by SLC7A6. PMID 14770309, 14770310.
- ornithine [extracellular] + tyrosine [cytosol] => ornithine [cytosol] + tyrosine [extracellular]. transport of ornithine and tyrosine (cytosol to extracellular), encoded by SLC7A9 and SLC7A6 and SLC3A1. PMID 14770309, 14770310.
- cysteine [extracellular] + Na+ [extracellular] + ornithine [cytosol] => cysteine [cytosol] + Na+ [cytosol] + ornithine [extracellular]. transport of cysteine and ornithine (cytosol to extracellular), encoded by SLC7A6. PMID 14770309, 14770310.
- ornithine [extracellular] + proline [cytosol] => ornithine [cytosol] + proline [extracellular]. transport of ornithine and proline (cytosol to extracellular), encoded by SLC7A9 and SLC7A6 and SLC3A1. PMID 14770309, 14770310.
- Na+ [extracellular] + ornithine [cytosol] + valine [extracellular] => Na+ [cytosol] + ornithine [extracellular] + valine [cytosol]. transport of ornithine and valine (cytosol to extracellular), encoded by SLC7A6. PMID 14770309, 14770310.
- asparagine [cytosol] + ornithine [extracellular] => asparagine [extracellular] + ornithine [cytosol]. transport of asparagine and ornithine (cytosol to extracellular), encoded by SLC7A9 and SLC7A6 and SLC3A1. PMID 14770309, 14770310.
- Na+ [extracellular] + ornithine [cytosol] + threonine [extracellular] => Na+ [cytosol] + ornithine [extracellular] + threonine [cytosol]. transport of ornithine and threonine (cytosol to extracellular), encoded by SLC7A6. PMID 14770309, 14770310.
- ornithine [extracellular] + valine [cytosol] => ornithine [cytosol] + valine [extracellular]. transport of ornithine and valine (cytosol to extracellular), encoded by SLC7A9 and SLC7A6 and SLC3A1. PMID 14770309, 14770310.
- valine [cytosol] <=> valine [extracellular]. transport of valine (cytosol to extracellular), encoded by (SLC7A8 and SLC3A2) or SLC7A5 or SLC36A1 or SLC43A1 or SLC7A7 or SLC43A2. PMID 12930836, 16288981, 911815, 10049700, 10574970, 11389679, 11557028, 11564694, 12824232, 14574404.
- Na+ [extracellular] + valine [extracellular] => Na+ [cytosol] + valine [cytosol]. transport of valine (cytosol to extracellular), encoded by SLC6A15 or SLC6A19. PMID 12930836, 17322374.
- valine [cytosol] <=> valine [mitochondria]. Valine Reversible Mitochondrial Transport, no gene assigned. PMID 11004451.
- H+ [inner mitochondria] + valine [cytosol] => H+ [mitochondria] + valine [mitochondria]. transport of valine (cytosol to mitochondria), no gene assigned.
- serine [cytosol] + valine [extracellular] <=> serine [extracellular] + valine [cytosol]. transport of serine and valine (cytosol to extracellular), encoded by SLC7A5. PMID 14770309, 14770310.
- serine [cytosol] + tryptophan [extracellular] <=> serine [extracellular] + tryptophan [cytosol]. transport of serine and tryptophan (cytosol to extracellular), encoded by SLC7A5. PMID 14770309, 14770310.
- serine [cytosol] + threonine [extracellular] <=> serine [extracellular] + threonine [cytosol]. transport of serine and threonine (cytosol to extracellular), encoded by SLC7A5. PMID 14770309, 14770310.
- Na+ [extracellular] + serine [extracellular] + tryptophan [cytosol] => Na+ [cytosol] + serine [cytosol] + tryptophan [extracellular]. transport of serine and tryptophan (cytosol to extracellular), encoded by SLC7A6 or SLC7A5. PMID 14770309, 14770310.
- Na+ [extracellular] + serine [cytosol] + tryptophan [extracellular] => Na+ [cytosol] + serine [extracellular] + tryptophan [cytosol]. transport of serine and tryptophan (cytosol to extracellular), encoded by SLC7A5. PMID 14770309, 14770310.
- Na+ [extracellular] + serine [extracellular] + tyrosine [cytosol] => Na+ [cytosol] + serine [cytosol] + tyrosine [extracellular]. transport of serine and tyrosine (cytosol to extracellular), encoded by SLC7A5. PMID 14770309, 14770310.
- Na+ [extracellular] + serine [cytosol] + tyrosine [extracellular] => Na+ [cytosol] + serine [extracellular] + tyrosine [cytosol]. transport of serine and tyrosine (cytosol to extracellular), encoded by SLC7A6. PMID 14770309, 14770310.
- Na+ [extracellular] + serine [extracellular] + valine [cytosol] => Na+ [cytosol] + serine [cytosol] + valine [extracellular]. transport of serine and valine (cytosol to extracellular), encoded by SLC7A5. PMID 14770309, 14770310.
- Na+ [extracellular] + serine [cytosol] + threonine [extracellular] => Na+ [cytosol] + serine [extracellular] + threonine [cytosol]. transport of serine and threonine (cytosol to extracellular), encoded by SLC7A6 or SLC1A5 or SLC1A4. PMID 14770309, 14770310.
- Na+ [extracellular] + serine [extracellular] + threonine [cytosol] => Na+ [cytosol] + serine [cytosol] + threonine [extracellular]. transport of serine and threonine (cytosol to extracellular), encoded by SLC1A5 or SLC1A4. PMID 14770309, 14770310.
- cystine [extracellular] + serine [cytosol] => cystine [cytosol] + serine [extracellular]. transport of cystine and serine (cytosol to extracellular), encoded by SLC7A9 and SLC7A6 and SLC3A1.
- H+ [extracellular] + serine [extracellular] => H+ [cytosol] + serine [cytosol]. transport of serine (cytosol to extracellular), encoded by SLC36A1 or SLC36A3 or SLC36A2. PMID 12748860.